Lactobacillus plantarum subsp. plantarum ATCC 14917 = JCM 1149 = CGMCC 1.2437 (Tjmoutinho/Lactobacillus): Anthocyanin biosynthesis
Organism: Lactiplantibacillus plantarum subsp. plantarum ATCC 14917 = JCM 1149 = CGMCC 1.2437
6 reactions and 1 gene.
The model file names no subsystems; reactions are grouped by the subsystem or pathway that their identifiers have in BiGG, VMH, KEGG or MetaCyc, so a group may be only a fragment of its pathway.

- 4-Coumaroyl-CoA + Pelargonin <-> CoA + Pelargonidin 3-O-beta-D-glucoside 5-O-(6-coumaroyl-beta-D-glucoside) in the cytosol. hydroxycinnamoyl-CoA:anthocyanidin 3,5-diglucoside 5-O-glucoside-6'''-O-hydroxycinnamoyltransferase (EC 2.3.1.153), encoded by 525338_._16_._peg_._996.
- Caffeoyl-CoA + Cyanin <-> CoA + Cyanidin 3-glucoside 5-caffeoylglucoside in the cytosol. hydroxycinnamoyl-CoA:anthocyanidin 3,5-diglucoside 5-O-glucoside-6'''-O-hydroxycinnamoyltransferase (EC 2.3.1.153), encoded by 525338_._16_._peg_._996.
- Caffeoyl-CoA + Delphin <-> CoA + Delphinidin 3-glucoside 5-caffoyl-glucoside in the cytosol. hydroxycinnamoyl-CoA:anthocyanidin 3,5-diglucoside 5-O-glucoside-6'''-O-hydroxycinnamoyltransferase (EC 2.3.1.153), encoded by 525338_._16_._peg_._996.
- 4-Coumaroyl-CoA + Delphin <-> CoA + Delphinidin 3-O-beta-D-glucoside 5-O-(6-coumaroyl-beta-D-glucoside) in the cytosol. hydroxycinnamoyl-CoA:anthocyanidin 3,5-diglucoside 5-O-glucoside-6'''-O-hydroxycinnamoyltransferase (EC 2.3.1.153), encoded by 525338_._16_._peg_._996.
- Caffeoyl-CoA + Pelargonin <-> CoA + Pelargonidin 3-glucoside 5-caffeoylglucoside in the cytosol. hydroxycinnamoyl-CoA:anthocyanidin 3,5-diglucoside 5-O-glucoside-6'''-O-hydroxycinnamoyltransferase (EC 2.3.1.153), encoded by 525338_._16_._peg_._996.
- 4-Coumaroyl-CoA + Cyanin <-> CoA + Cyanidin 3-O-beta-D-glucoside 5-O-(6-coumaroyl-beta-D-glucoside) in the cytosol. hydroxycinnamoyl-CoA:anthocyanidin 3,5-diglucoside 5-O-glucoside-6'''-O-hydroxycinnamoyltransferase (EC 2.3.1.153), encoded by 525338_._16_._peg_._996.